One subsystem of AGORA2 Clostridium botulinum Ba4 str 657, a genome-scale metabolic model of Clostridium botulinum Ba4 str 657, version 2.01: 4 reactions and 1 gene.

reaction | equation | compartment | EC | gene rule | PMID
GD1b synthase | CMP-N-acetyl-beta-neuraminate(2-) + ganglioside GM1 ⇌ CMP + GD1b + H+ | cytosol | - | CLJ_RS11390 | -
GD2 synthase | N-Acetyl-D-galactosaminyl-1,4-beta-N-acetylneuraminyl-2,3-alpha-D- galactosyl-1,4-beta-D-glucosylceramide + CMP-N-acetyl-beta-neuraminate(2-) ⇌ CMP + GD2 + H+ | cytosol | - | CLJ_RS11390 | -
GQ1 synthase | CMP-N-acetyl-beta-neuraminate(2-) + GT1a ⇌ CMP + GQ1 + H+ | cytosol | - | CLJ_RS11390 | -
GT1b synthase | CMP-N-acetyl-beta-neuraminate(2-) + N-acetylneuraminosyl-D-galactosyl-N-acetyl-D-galactosaminyl-(N-acetylneuraminosyl)-D-galactosyl-D-glucosylceramide dianion ⇌ CMP + GT1b + H+ | cytosol | - | CLJ_RS11390 | -

Subsystem: O-glycan degradation